One subsystem of output_orthofinder_from_IAI1 (PaulineGHG/aucomana), a genome-scale metabolic model of an organism or community that the file does not name: 5 reactions and 6 genes.

1. fructose-bisphosphate aldolase, class II
   D-sedoheptulose 1,7-bisphosphate <-> glycerone phosphate + D-erythrose 4-phosphate  (cytosol)
   Genes: (EC042_3134) or (EC042_2329)

2. transketolase 2, thiamin-binding
   D-erythrose 4-phosphate + D-xylulose 5-phosphate <-> β-D-fructofuranose 6-phosphate + D-glyceraldehyde 3-phosphate  (cytosol)
   Genes: (EC042_2664) or (EC042_3144)

3. transketolase 2, thiamin-binding
   D-sedoheptulose 7-phosphate + D-glyceraldehyde 3-phosphate <-> D-ribose 5-phosphate + D-xylulose 5-phosphate  (cytosol)
   Genes: (EC042_2664) or (EC042_3144)

4. ribose 5-phosphate isomerase, constitutive
   D-ribose 5-phosphate <-> D-ribulose 5-phosphate  (cytosol)
   Genes: EC042_3124

5. D-ribulose-5-phosphate 3-epimerase
   D-ribulose 5-phosphate <-> D-xylulose 5-phosphate  (cytosol)
   Genes: EC042_3647

Subsystem: pentose phosphate pathway (non-oxidative branch) II